Chlorocyclohexane and chlorobenzene degradation in Eggerthella lenta (metagenomic species pangenome msp_0573)
Subsystem of Gut microbiome atlas model msp_0573, a genome-scale metabolic model of Eggerthella lenta (metagenomic species pangenome msp_0573). It holds 5 reactions.
The model file names no subsystems; reactions are grouped by the subsystem or pathway that their identifiers have in BiGG, VMH, KEGG or MetaCyc, so a group may be only a fragment of its pathway.

- H2O + Chloroacetic acid ⇌ H+ + Cl- + Glycolate in the cytosol. Chloroacetic acid halidohydrolase (EC 3.8.1.2, 3.8.1.3), no gene assigned.
- H2O + 1,3,4,6-Tetrachloro-1,4-cyclohexadiene ⇌ H+ + Cl- + 2,4,5-Trichloro-2,5-cyclohexadiene-1-ol in the cytosol. 1,3,4,6-Tetrachloro-1,4-cyclohexadiene chlorohydrolase (EC 3.8.1.5), no gene assigned.
- H2O + 2,4,5-Trichloro-2,5-cyclohexadiene-1-ol ⇌ H+ + Cl- + 2,5-Dichloro-2,5-cyclohexadiene-1,4-diol in the cytosol. rxn03671 (EC 3.8.1.5), no gene assigned.
- H2O + beta-BHC ⇌ H+ + Cl- + beta-2,3,4,5,6-Pentachlorocyclohexanol in the cytosol. beta-hexachlorocyclohexane halidohydrolase (EC 3.8.1.5), no gene assigned.
- H2O + beta-2,3,4,5,6-Pentachlorocyclohexanol ⇌ H+ + Cl- + beta-2,3,5,6-Tetrachloro-1,4-cyclohexanediol in the cytosol. beta-2,3,4,5,6-Pentachlorocyclohexanol halidohydrolase (EC 3.8.1.5), no gene assigned.